One subsystem of Path2Models BMID000000142530, a genome-scale metabolic model of Lactobacillus rhamnosus (strain ATCC 53103 / GG): 15 reactions and 22 genes.
The model assigns no subsystems; reactions are grouped by the KEGG pathway of their KEGG reaction, so a group may be only a fragment of its pathway. Arrows are two-way because the pipeline did not curate directions.

reaction | equation | compartment | EC | gene rule | PMID
UDP-N-acetylmuramoyl-L-alanyl-D-glutamyl-meso-2,6-diaminoheptanedioate:D-alanyl-D-alanine ligase(ADP-forming) | H(+) + UDP-N-acetylmuramoyl-L-alanyl-D-glutamyl-6-carboxy-L-lysyl-D-alanyl-D-alanine + ADP + phosphate ⇌ UDP-N-acetylmuramoyl-L-alanyl-D-gamma-glutamyl-meso-2,6-diaminoheptanedioate(4-) + ATP + D-alanyl-D-alanine | intracellular | 6.3.2.10, 6.3.2.15 | LRHM_2436 or MetaCyc_GCGS_2505_MONOMER | -
D-alanine:D-alanine ligase (ADP-forming) | H(+) + D-alanyl-D-alanine + ADP + phosphate ⇌ 2 D-alanine zwitterion + ATP | intracellular | 6.3.2.4 | LRHM_0148 or MetaCyc_GCGS_148_MONOMER | -
UDP-N-acetylmuramoyl-L-alanyl-D-glutamyl-L-lysine:alanyl-D-alanine ligase (ADP-forming) | H(+) + ADP + UDP-N-acetyl-alpha-D-muramoyl-L-alanyl-gamma-D-glutamyl-L-lysyl-D-alanyl-D-alanine + phosphate ⇌ ATP + D-alanyl-D-alanine + UDP-N-acetylmuramoyl-L-alanyl-D-gamma-glutamyl-L-lysine(3-) | intracellular | 6.3.2.10 | LRHM_2436 | -
UDP-N-acetylmuramoyl-L-alanyl-D-glutamate:L-lysine gamma-ligase (ADP-forming) | H(+) + ADP + UDP-N-acetylmuramoyl-L-alanyl-D-gamma-glutamyl-L-lysine(3-) + phosphate ⇌ ATP + L-lysinium(1+) + UDP-N-acetylmuramoyl-L-alanyl-D-glutamate(4-) | intracellular | 6.3.2.7 | - | -
UDP-N-acetylmuramoyl-L-alanyl-D-glutamate:(L)-meso-2,6-diaminoheptanedioate gamma-ligase (ADP-forming) | H(+) + UDP-N-acetylmuramoyl-L-alanyl-D-gamma-glutamyl-meso-2,6-diaminoheptanedioate(4-) + ADP + phosphate ⇌ ATP + meso-2,6-diaminopimelic acid dizwitterion + UDP-N-acetylmuramoyl-L-alanyl-D-glutamate(4-) | intracellular | 6.3.2.13 | LRHM_0253 or LRHM_1115 or MetaCyc_GCGS_253_MONOMER or MetaCyc_GCGS_1158_MONOMER | -
UDP-N-acetylmuramoyl-L-alanine:D-glutamate ligase(ADP-forming) | H(+) + ADP + phosphate + UDP-N-acetylmuramoyl-L-alanyl-D-glutamate(4-) ⇌ UDP-N-acetylmuramoyl-L-alaninate(3-) + ATP + D-glutamate | intracellular | 6.3.2.9 | LRHM_1229 or MetaCyc_GCGS_1272_MONOMER | -
UDP-N-acetylmuramate:L-alanine ligase (ADP-forming) | H(+) + UDP-N-acetylmuramoyl-L-alaninate(3-) + ADP + phosphate ⇌ ATP + L-alanine zwitterion + UDP-N-acetyl-alpha-D-muramate | intracellular | 6.3.2.8 | LRHM_1704 or MetaCyc_GCGS_1749_MONOMER | -
UDP-N-acetylmuramate:NADP+ oxidoreductase | H(+) + NADH(2-) + UDP-N-acetyl-3-O-(1-carboxylatovinyl)-alpha-D-glucosamine ⇌ UDP-N-acetyl-alpha-D-muramate + NAD(+) | intracellular | 1.1.1.158 | LRHM_0923 | -
UDP-N-acetylmuramate:NADP+ oxidoreductase | H(+) + UDP-N-acetyl-3-O-(1-carboxylatovinyl)-alpha-D-glucosamine + NADPH ⇌ NADP(+) + UDP-N-acetyl-alpha-D-muramate | intracellular | 1.1.1.158 | LRHM_0923 or MetaCyc_GCGS_963_MONOMER | -
undecaprenyl-diphosphate phosphohydrolase | H2O + Undecaprenyl diphosphate ⇌ H(+) + ditrans,octacis-undecaprenyl phosphate + phosphate | intracellular | 3.6.1.27 | LRHM_0828 or MetaCyc_GCGS_867_MONOMER | -
UDPMurAc(oyl-L-Ala-D-gamma-Glu-L-Lys-D-Ala-D-Ala):undecaprenyl-phosphate phospho-N-acetylmuramoyl-pentapeptide-transferase | undecaprenyldiphosphonato-N-acetylmuramoyl-L-alanyl-D-gamma-glutamyl-L-lysyl-D-alanyl-D-alanine + UMP(2-) ⇌ UDP-N-acetyl-alpha-D-muramoyl-L-alanyl-gamma-D-glutamyl-L-lysyl-D-alanyl-D-alanine + ditrans,octacis-undecaprenyl phosphate | intracellular | 2.7.8.13 | LRHM_1228 | -
UDP-N-acetylmuramoyl-L-alanyl-gamma-D-glutamyl-meso-2,6-diaminopimeloyl-D-alanyl-D-alanine:undecaprenyl-phosphate phospho-N-acetylmuramoyl-pentapeptide-transferase | UDP-N-acetylmuramoyl-L-alanyl-D-glutamyl-6-carboxy-L-lysyl-D-alanyl-D-alanine + ditrans,octacis-undecaprenyl phosphate ⇌ N-acetylmuramoyl-L-alanyl-D-glutamyl-meso-2,6-diaminopimelyl-D-alanyl-D-alanine-diphosphoundecaprenol + UMP(2-) | intracellular | 2.7.8.13 | LRHM_1228 or MetaCyc_GCGS_1271_MONOMER | -
UDP-N-acetyl-D-glucosamine:undecaprenyl-diphospho-N-acetylmuramoyl-L-alanyl-gamma-D-glutamyl-meso-2,6-diaminopimeloyl-D-alanyl-D-alanine 4-beta-N-acetylglucosaminlytransferase | H(+) + N-acetylmuramoyl-L-alanyl-D-glutamyl-meso-2,6-diaminopimelyl-D-alanyl-D-alanine-diphosphoundecaprenyl-N-acetylglucosamine + UDP ⇌ N-acetylmuramoyl-L-alanyl-D-glutamyl-meso-2,6-diaminopimelyl-D-alanyl-D-alanine-diphosphoundecaprenol + UDP-N-acetyl-alpha-D-glucosamine(2-) | intracellular | 2.4.1.227 | LRHM_1230 or MetaCyc_GCGS_1273_MONOMER | -
Phosphoenolpyruvate:UDP-N-acetyl-D-glucosamine 1-carboxyvinyl-transferase | UDP-N-acetyl-alpha-D-glucosamine(2-) + phosphoenolpyruvate ⇌ UDP-N-acetyl-3-O-(1-carboxylatovinyl)-alpha-D-glucosamine + phosphate | intracellular | 2.5.1.7 | LRHM_2442 or MetaCyc_GCGS_2511_MONOMER | -
UDP-N-acetyl-D-glucosamine:N-acetyl-alpha-D-muramyl(oyl-L-Ala-gamma-D-Glu-L-Lys-D-Ala-D-Ala)-diphosphoundecaprenol 4-beta-N-acetylglucosaminlytransferase | H(+) + undecaprenyldiphosphonato-N-acetyl-(N-acetylglucosaminyl)muramoyl-L-alanyl-gamma-D-glutamyl-L-lysyl-D-alanyl-D-alanine + UDP ⇌ undecaprenyldiphosphonato-N-acetylmuramoyl-L-alanyl-D-gamma-glutamyl-L-lysyl-D-alanyl-D-alanine + UDP-N-acetyl-alpha-D-glucosamine(2-) | intracellular | 2.4.1.227 | LRHM_1230 | -

Subsystem: Peptidoglycan biosynthesis